One subsystem of tarmodelcandida (hongzhonglu/AlphaGEM), a genome-scale metabolic model of an organism or community that the file does not name: 170 reactions and 8 genes (part 1 of 2).

1. IPC synthase (PI (1-16:0, 2-16:1) ceramide-1 (C24)), EC 2.-.-.-
   ceramide-1 (C24) [Golgi apparatus] + 1-phosphatidyl-1D-myo-inositol (1-16:0, 2-16:1) [gm] → inositol-P-ceramide A (C24) [Golgi apparatus] + diglyceride (1-16:0, 2-16:1) [gm]
   Genes: A0A1D8PEZ7 and O13332
   Evidence: PMID 18296751, 9092515

2. MIPC synthase, EC 2.-.-.-, 2.4.-.-
   GDP-alpha-D-mannose + inositol-P-ceramide A (C24) → GDP + H+ + mannosylinositol phosphorylceramide A (C24)  (Golgi apparatus)
   Genes: A0A1D8PIF7 and A0A1D8PIF7 and A0A1D8PML3 and A0A1D8PKH1 and Q5ADN8 and A0A1D8PIJ0
   Evidence: PMID 12954640, 18296751
   Note: model.S(604,597) curated (PR #222)

3. inositolphosphotransferase (PI (1-16:0, 2-16:1) MIPC-A (C24)), EC 2.-.-.-
   mannosylinositol phosphorylceramide A (C24) [Golgi apparatus] + 1-phosphatidyl-1D-myo-inositol (1-16:0, 2-16:1) [gm] → inositol phosphomannosylinositol phosphoceramide A (C24) [Golgi apparatus] + diglyceride (1-16:0, 2-16:1) [gm]
   Genes: A0A1D8PEJ5
   Evidence: PMID 18296751, 9368028

4. inositolphosphotransferase (PI (1-16:1, 2-16:1) MIPC-A (C24)), EC 2.-.-.-
   mannosylinositol phosphorylceramide A (C24) [Golgi apparatus] + 1-phosphatidyl-1D-myo-inositol (1-16:1, 2-16:1) [gm] → inositol phosphomannosylinositol phosphoceramide A (C24) [Golgi apparatus] + diglyceride (1-16:1, 2-16:1) [gm]
   Genes: A0A1D8PEJ5
   Evidence: PMID 18296751, 9368028

5. inositolphosphotransferase (PI (1-18:0, 2-16:1) MIPC-A (C24)), EC 2.-.-.-
   mannosylinositol phosphorylceramide A (C24) [Golgi apparatus] + 1-phosphatidyl-1D-myo-inositol (1-18:0, 2-16:1) [gm] → inositol phosphomannosylinositol phosphoceramide A (C24) [Golgi apparatus] + diglyceride (1-18:0, 2-16:1) [gm]
   Genes: A0A1D8PEJ5
   Evidence: PMID 18296751, 9368028

6. inositolphosphotransferase (PI (1-18:1, 2-16:1) MIPC-A (C24)), EC 2.-.-.-
   mannosylinositol phosphorylceramide A (C24) [Golgi apparatus] + 1-phosphatidyl-1D-myo-inositol (1-18:1, 2-16:1) [gm] → inositol phosphomannosylinositol phosphoceramide A (C24) [Golgi apparatus] + diglyceride (1-18:1, 2-16:1) [gm]
   Genes: A0A1D8PEJ5
   Evidence: PMID 18296751, 9368028

7. inositolphosphotransferase (PI (1-16:0, 2-18:1) MIPC-A (C24)), EC 2.-.-.-
   mannosylinositol phosphorylceramide A (C24) [Golgi apparatus] + 1-phosphatidyl-1D-myo-inositol (1-16:0, 2-18:1) [gm] → inositol phosphomannosylinositol phosphoceramide A (C24) [Golgi apparatus] + diglyceride (1-16:0, 2-18:1) [gm]
   Genes: A0A1D8PEJ5
   Evidence: PMID 18296751, 9368028

8. inositolphosphotransferase (PI (1-16:1, 2-18:1) MIPC-A (C24)), EC 2.-.-.-
   mannosylinositol phosphorylceramide A (C24) [Golgi apparatus] + 1-phosphatidyl-1D-myo-inositol (1-16:1, 2-18:1) [gm] → inositol phosphomannosylinositol phosphoceramide A (C24) [Golgi apparatus] + diglyceride (1-16:1, 2-18:1) [gm]
   Genes: A0A1D8PEJ5
   Evidence: PMID 18296751, 9368028

9. inositolphosphotransferase (PI (1-18:0, 2-18:1) MIPC-A (C24)), EC 2.-.-.-
   mannosylinositol phosphorylceramide A (C24) [Golgi apparatus] + 1-phosphatidyl-1D-myo-inositol (1-18:0, 2-18:1) [gm] → inositol phosphomannosylinositol phosphoceramide A (C24) [Golgi apparatus] + diglyceride (1-18:0, 2-18:1) [gm]
   Genes: A0A1D8PEJ5
   Evidence: PMID 18296751, 9368028

10. inositolphosphotransferase (PI (1-18:1, 2-18:1) MIPC-A (C24)), EC 2.-.-.-
   mannosylinositol phosphorylceramide A (C24) [Golgi apparatus] + 1-phosphatidyl-1D-myo-inositol (1-18:1, 2-18:1) [gm] → inositol phosphomannosylinositol phosphoceramide A (C24) [Golgi apparatus] + diglyceride (1-18:1, 2-18:1) [gm]
   Genes: A0A1D8PEJ5
   Evidence: PMID 18296751, 9368028

11. IPC synthase (PI (1-16:1, 2-16:1) ceramide-1 (C24)), EC 2.-.-.-
   ceramide-1 (C24) [Golgi apparatus] + 1-phosphatidyl-1D-myo-inositol (1-16:1, 2-16:1) [gm] → inositol-P-ceramide A (C24) [Golgi apparatus] + diglyceride (1-16:1, 2-16:1) [gm]
   Genes: A0A1D8PEZ7 and O13332
   Evidence: PMID 18296751, 9092515

12. IPC synthase (PI (1-18:0, 2-16:1) ceramide-1 (C24)), EC 2.-.-.-
   ceramide-1 (C24) [Golgi apparatus] + 1-phosphatidyl-1D-myo-inositol (1-18:0, 2-16:1) [gm] → inositol-P-ceramide A (C24) [Golgi apparatus] + diglyceride (1-18:0, 2-16:1) [gm]
   Genes: A0A1D8PEZ7 and O13332
   Evidence: PMID 18296751, 9092515

13. IPC synthase (PI (1-18:1, 2-16:1) ceramide-1 (C24)), EC 2.-.-.-
   ceramide-1 (C24) [Golgi apparatus] + 1-phosphatidyl-1D-myo-inositol (1-18:1, 2-16:1) [gm] → inositol-P-ceramide A (C24) [Golgi apparatus] + diglyceride (1-18:1, 2-16:1) [gm]
   Genes: A0A1D8PEZ7 and O13332
   Evidence: PMID 18296751, 9092515

14. IPC synthase (PI (1-16:0, 2-18:1) ceramide-1 (C24)), EC 2.-.-.-
   ceramide-1 (C24) [Golgi apparatus] + 1-phosphatidyl-1D-myo-inositol (1-16:0, 2-18:1) [gm] → inositol-P-ceramide A (C24) [Golgi apparatus] + diglyceride (1-16:0, 2-18:1) [gm]
   Genes: A0A1D8PEZ7 and O13332
   Evidence: PMID 18296751, 9092515

15. IPC synthase (PI (1-16:1, 2-18:1) ceramide-1 (C24)), EC 2.-.-.-
   ceramide-1 (C24) [Golgi apparatus] + 1-phosphatidyl-1D-myo-inositol (1-16:1, 2-18:1) [gm] → inositol-P-ceramide A (C24) [Golgi apparatus] + diglyceride (1-16:1, 2-18:1) [gm]
   Genes: A0A1D8PEZ7 and O13332
   Evidence: PMID 18296751, 9092515

16. IPC synthase (PI (1-18:0, 2-18:1) ceramide-1 (C24)), EC 2.-.-.-
   ceramide-1 (C24) [Golgi apparatus] + 1-phosphatidyl-1D-myo-inositol (1-18:0, 2-18:1) [gm] → inositol-P-ceramide A (C24) [Golgi apparatus] + diglyceride (1-18:0, 2-18:1) [gm]
   Genes: A0A1D8PEZ7 and O13332
   Evidence: PMID 18296751, 9092515

17. IPC synthase (PI (1-18:1, 2-18:1) ceramide-1 (C24)), EC 2.-.-.-
   ceramide-1 (C24) [Golgi apparatus] + 1-phosphatidyl-1D-myo-inositol (1-18:1, 2-18:1) [gm] → inositol-P-ceramide A (C24) [Golgi apparatus] + diglyceride (1-18:1, 2-18:1) [gm]
   Genes: A0A1D8PEZ7 and O13332
   Evidence: PMID 18296751, 9092515

18. IPC synthase (PI (1-16:0, 2-16:1) ceramide-1 (C26)), EC 2.-.-.-
   ceramide-1 (C26) [Golgi apparatus] + 1-phosphatidyl-1D-myo-inositol (1-16:0, 2-16:1) [gm] → inositol-P-ceramide A (C26) [Golgi apparatus] + diglyceride (1-16:0, 2-16:1) [gm]
   Genes: A0A1D8PEZ7 and O13332
   Evidence: PMID 18296751, 9092515

19. MIPC synthase, EC 2.-.-.-, 2.4.-.-
   GDP-alpha-D-mannose + inositol-P-ceramide A (C26) → GDP + H+ + mannosylinositol phosphorylceramide A (C26)  (Golgi apparatus)
   Genes: A0A1D8PIF7 and A0A1D8PIF7 and A0A1D8PML3 and A0A1D8PKH1 and Q5ADN8 and A0A1D8PIJ0
   Evidence: PMID 12954640, 18296751
   Note: model.S(604,598) curated (PR #222)

20. inositolphosphotransferase (PI (1-16:0, 2-16:1) MIPC-A (C26)), EC 2.-.-.-
   mannosylinositol phosphorylceramide A (C26) [Golgi apparatus] + 1-phosphatidyl-1D-myo-inositol (1-16:0, 2-16:1) [gm] → inositol phosphomannosylinositol phosphoceramide A (C26) [Golgi apparatus] + diglyceride (1-16:0, 2-16:1) [gm]
   Genes: A0A1D8PEJ5
   Evidence: PMID 18296751, 9368028

21. inositolphosphotransferase (PI (1-16:1, 2-16:1) MIPC-A (C26)), EC 2.-.-.-
   mannosylinositol phosphorylceramide A (C26) [Golgi apparatus] + 1-phosphatidyl-1D-myo-inositol (1-16:1, 2-16:1) [gm] → inositol phosphomannosylinositol phosphoceramide A (C26) [Golgi apparatus] + diglyceride (1-16:1, 2-16:1) [gm]
   Genes: A0A1D8PEJ5
   Evidence: PMID 18296751, 9368028

22. inositolphosphotransferase (PI (1-18:0, 2-16:1) MIPC-A (C26)), EC 2.-.-.-
   mannosylinositol phosphorylceramide A (C26) [Golgi apparatus] + 1-phosphatidyl-1D-myo-inositol (1-18:0, 2-16:1) [gm] → inositol phosphomannosylinositol phosphoceramide A (C26) [Golgi apparatus] + diglyceride (1-18:0, 2-16:1) [gm]
   Genes: A0A1D8PEJ5
   Evidence: PMID 18296751, 9368028

23. inositolphosphotransferase (PI (1-18:1, 2-16:1) MIPC-A (C26)), EC 2.-.-.-
   mannosylinositol phosphorylceramide A (C26) [Golgi apparatus] + 1-phosphatidyl-1D-myo-inositol (1-18:1, 2-16:1) [gm] → inositol phosphomannosylinositol phosphoceramide A (C26) [Golgi apparatus] + diglyceride (1-18:1, 2-16:1) [gm]
   Genes: A0A1D8PEJ5
   Evidence: PMID 18296751, 9368028

24. inositolphosphotransferase (PI (1-16:0, 2-18:1) MIPC-A (C26)), EC 2.-.-.-
   mannosylinositol phosphorylceramide A (C26) [Golgi apparatus] + 1-phosphatidyl-1D-myo-inositol (1-16:0, 2-18:1) [gm] → inositol phosphomannosylinositol phosphoceramide A (C26) [Golgi apparatus] + diglyceride (1-16:0, 2-18:1) [gm]
   Genes: A0A1D8PEJ5
   Evidence: PMID 18296751, 9368028

25. inositolphosphotransferase (PI (1-16:1, 2-18:1) MIPC-A (C26)), EC 2.-.-.-
   mannosylinositol phosphorylceramide A (C26) [Golgi apparatus] + 1-phosphatidyl-1D-myo-inositol (1-16:1, 2-18:1) [gm] → inositol phosphomannosylinositol phosphoceramide A (C26) [Golgi apparatus] + diglyceride (1-16:1, 2-18:1) [gm]
   Genes: A0A1D8PEJ5
   Evidence: PMID 18296751, 9368028

26. inositolphosphotransferase (PI (1-18:0, 2-18:1) MIPC-A (C26)), EC 2.-.-.-
   mannosylinositol phosphorylceramide A (C26) [Golgi apparatus] + 1-phosphatidyl-1D-myo-inositol (1-18:0, 2-18:1) [gm] → inositol phosphomannosylinositol phosphoceramide A (C26) [Golgi apparatus] + diglyceride (1-18:0, 2-18:1) [gm]
   Genes: A0A1D8PEJ5
   Evidence: PMID 18296751, 9368028

27. inositolphosphotransferase (PI (1-18:1, 2-18:1) MIPC-A (C26)), EC 2.-.-.-
   mannosylinositol phosphorylceramide A (C26) [Golgi apparatus] + 1-phosphatidyl-1D-myo-inositol (1-18:1, 2-18:1) [gm] → inositol phosphomannosylinositol phosphoceramide A (C26) [Golgi apparatus] + diglyceride (1-18:1, 2-18:1) [gm]
   Genes: A0A1D8PEJ5
   Evidence: PMID 18296751, 9368028

28. IPC synthase (PI (1-16:1, 2-16:1) ceramide-1 (C26)), EC 2.-.-.-
   ceramide-1 (C26) [Golgi apparatus] + 1-phosphatidyl-1D-myo-inositol (1-16:1, 2-16:1) [gm] → inositol-P-ceramide A (C26) [Golgi apparatus] + diglyceride (1-16:1, 2-16:1) [gm]
   Genes: A0A1D8PEZ7 and O13332
   Evidence: PMID 18296751, 9092515

29. IPC synthase (PI (1-18:0, 2-16:1) ceramide-1 (C26)), EC 2.-.-.-
   ceramide-1 (C26) [Golgi apparatus] + 1-phosphatidyl-1D-myo-inositol (1-18:0, 2-16:1) [gm] → inositol-P-ceramide A (C26) [Golgi apparatus] + diglyceride (1-18:0, 2-16:1) [gm]
   Genes: A0A1D8PEZ7 and O13332
   Evidence: PMID 18296751, 9092515

30. IPC synthase (PI (1-18:1, 2-16:1) ceramide-1 (C26)), EC 2.-.-.-
   ceramide-1 (C26) [Golgi apparatus] + 1-phosphatidyl-1D-myo-inositol (1-18:1, 2-16:1) [gm] → inositol-P-ceramide A (C26) [Golgi apparatus] + diglyceride (1-18:1, 2-16:1) [gm]
   Genes: A0A1D8PEZ7 and O13332
   Evidence: PMID 18296751, 9092515

31. IPC synthase (PI (1-16:0, 2-18:1) ceramide-1 (C26)), EC 2.-.-.-
   ceramide-1 (C26) [Golgi apparatus] + 1-phosphatidyl-1D-myo-inositol (1-16:0, 2-18:1) [gm] → inositol-P-ceramide A (C26) [Golgi apparatus] + diglyceride (1-16:0, 2-18:1) [gm]
   Genes: A0A1D8PEZ7 and O13332
   Evidence: PMID 18296751, 9092515

32. IPC synthase (PI (1-16:1, 2-18:1) ceramide-1 (C26)), EC 2.-.-.-
   ceramide-1 (C26) [Golgi apparatus] + 1-phosphatidyl-1D-myo-inositol (1-16:1, 2-18:1) [gm] → inositol-P-ceramide A (C26) [Golgi apparatus] + diglyceride (1-16:1, 2-18:1) [gm]
   Genes: A0A1D8PEZ7 and O13332
   Evidence: PMID 18296751, 9092515

33. IPC synthase (PI (1-18:0, 2-18:1) ceramide-1 (C26)), EC 2.-.-.-
   ceramide-1 (C26) [Golgi apparatus] + 1-phosphatidyl-1D-myo-inositol (1-18:0, 2-18:1) [gm] → inositol-P-ceramide A (C26) [Golgi apparatus] + diglyceride (1-18:0, 2-18:1) [gm]
   Genes: A0A1D8PEZ7 and O13332
   Evidence: PMID 18296751, 9092515

34. IPC synthase (PI (1-18:1, 2-18:1) ceramide-1 (C26)), EC 2.-.-.-
   ceramide-1 (C26) [Golgi apparatus] + 1-phosphatidyl-1D-myo-inositol (1-18:1, 2-18:1) [gm] → inositol-P-ceramide A (C26) [Golgi apparatus] + diglyceride (1-18:1, 2-18:1) [gm]
   Genes: A0A1D8PEZ7 and O13332
   Evidence: PMID 18296751, 9092515

35. IPC synthase (PI (1-16:0, 2-16:1) ceramide-2' (C24)), EC 2.-.-.-
   ceramide-2' (C24) [Golgi apparatus] + 1-phosphatidyl-1D-myo-inositol (1-16:0, 2-16:1) [gm] → inositol-P-ceramide B' (C24) [Golgi apparatus] + diglyceride (1-16:0, 2-16:1) [gm]
   Genes: A0A1D8PEZ7 and O13332
   Evidence: PMID 18296751, 9092515

36. MIPC synthase, EC 2.-.-.-, 2.4.-.-
   GDP-alpha-D-mannose + inositol-P-ceramide B' (C24) → GDP + H+ + mannosylinositol phosphorylceramide B' (C24)  (Golgi apparatus)
   Genes: A0A1D8PIF7 and A0A1D8PIF7 and A0A1D8PML3 and A0A1D8PKH1 and Q5ADN8 and A0A1D8PIJ0
   Evidence: PMID 12954640, 18296751
   Note: model.S(604,599) curated (PR #222)

37. inositolphosphotransferase (PI (1-16:0, 2-16:1) MIPC-B' (C24)), EC 2.-.-.-
   mannosylinositol phosphorylceramide B' (C24) [Golgi apparatus] + 1-phosphatidyl-1D-myo-inositol (1-16:0, 2-16:1) [gm] → inositol phosphomannosylinositol phosphoceramide B' (C24) [Golgi apparatus] + diglyceride (1-16:0, 2-16:1) [gm]
   Genes: A0A1D8PEJ5
   Evidence: PMID 18296751, 9368028

38. inositolphosphotransferase (PI (1-16:1, 2-16:1) MIPC-B' (C24)), EC 2.-.-.-
   mannosylinositol phosphorylceramide B' (C24) [Golgi apparatus] + 1-phosphatidyl-1D-myo-inositol (1-16:1, 2-16:1) [gm] → inositol phosphomannosylinositol phosphoceramide B' (C24) [Golgi apparatus] + diglyceride (1-16:1, 2-16:1) [gm]
   Genes: A0A1D8PEJ5
   Evidence: PMID 18296751, 9368028

39. inositolphosphotransferase (PI (1-18:0, 2-16:1) MIPC-B' (C24)), EC 2.-.-.-
   mannosylinositol phosphorylceramide B' (C24) [Golgi apparatus] + 1-phosphatidyl-1D-myo-inositol (1-18:0, 2-16:1) [gm] → inositol phosphomannosylinositol phosphoceramide B' (C24) [Golgi apparatus] + diglyceride (1-18:0, 2-16:1) [gm]
   Genes: A0A1D8PEJ5
   Evidence: PMID 18296751, 9368028

40. inositolphosphotransferase (PI (1-18:1, 2-16:1) MIPC-B' (C24)), EC 2.-.-.-
   mannosylinositol phosphorylceramide B' (C24) [Golgi apparatus] + 1-phosphatidyl-1D-myo-inositol (1-18:1, 2-16:1) [gm] → inositol phosphomannosylinositol phosphoceramide B' (C24) [Golgi apparatus] + diglyceride (1-18:1, 2-16:1) [gm]
   Genes: A0A1D8PEJ5
   Evidence: PMID 18296751, 9368028

41. inositolphosphotransferase (PI (1-16:0, 2-18:1) MIPC-B' (C24)), EC 2.-.-.-
   mannosylinositol phosphorylceramide B' (C24) [Golgi apparatus] + 1-phosphatidyl-1D-myo-inositol (1-16:0, 2-18:1) [gm] → inositol phosphomannosylinositol phosphoceramide B' (C24) [Golgi apparatus] + diglyceride (1-16:0, 2-18:1) [gm]
   Genes: A0A1D8PEJ5
   Evidence: PMID 18296751, 9368028

42. inositolphosphotransferase (PI (1-16:1, 2-18:1) MIPC-B' (C24)), EC 2.-.-.-
   mannosylinositol phosphorylceramide B' (C24) [Golgi apparatus] + 1-phosphatidyl-1D-myo-inositol (1-16:1, 2-18:1) [gm] → inositol phosphomannosylinositol phosphoceramide B' (C24) [Golgi apparatus] + diglyceride (1-16:1, 2-18:1) [gm]
   Genes: A0A1D8PEJ5
   Evidence: PMID 18296751, 9368028

43. inositolphosphotransferase (PI (1-18:0, 2-18:1) MIPC-B' (C24)), EC 2.-.-.-
   mannosylinositol phosphorylceramide B' (C24) [Golgi apparatus] + 1-phosphatidyl-1D-myo-inositol (1-18:0, 2-18:1) [gm] → inositol phosphomannosylinositol phosphoceramide B' (C24) [Golgi apparatus] + diglyceride (1-18:0, 2-18:1) [gm]
   Genes: A0A1D8PEJ5
   Evidence: PMID 18296751, 9368028

44. inositolphosphotransferase (PI (1-18:1, 2-18:1) MIPC-B' (C24)), EC 2.-.-.-
   mannosylinositol phosphorylceramide B' (C24) [Golgi apparatus] + 1-phosphatidyl-1D-myo-inositol (1-18:1, 2-18:1) [gm] → inositol phosphomannosylinositol phosphoceramide B' (C24) [Golgi apparatus] + diglyceride (1-18:1, 2-18:1) [gm]
   Genes: A0A1D8PEJ5
   Evidence: PMID 18296751, 9368028

45. IPC synthase (PI (1-16:1, 2-16:1) ceramide-2' (C24)), EC 2.-.-.-
   ceramide-2' (C24) [Golgi apparatus] + 1-phosphatidyl-1D-myo-inositol (1-16:1, 2-16:1) [gm] → inositol-P-ceramide B' (C24) [Golgi apparatus] + diglyceride (1-16:1, 2-16:1) [gm]
   Genes: A0A1D8PEZ7 and O13332
   Evidence: PMID 18296751, 9092515

46. IPC synthase (PI (1-18:0, 2-16:1) ceramide-2' (C24)), EC 2.-.-.-
   ceramide-2' (C24) [Golgi apparatus] + 1-phosphatidyl-1D-myo-inositol (1-18:0, 2-16:1) [gm] → inositol-P-ceramide B' (C24) [Golgi apparatus] + diglyceride (1-18:0, 2-16:1) [gm]
   Genes: A0A1D8PEZ7 and O13332
   Evidence: PMID 18296751, 9092515

47. IPC synthase (PI (1-18:1, 2-16:1) ceramide-2' (C24)), EC 2.-.-.-
   ceramide-2' (C24) [Golgi apparatus] + 1-phosphatidyl-1D-myo-inositol (1-18:1, 2-16:1) [gm] → inositol-P-ceramide B' (C24) [Golgi apparatus] + diglyceride (1-18:1, 2-16:1) [gm]
   Genes: A0A1D8PEZ7 and O13332
   Evidence: PMID 18296751, 9092515

48. IPC synthase (PI (1-16:0, 2-18:1) ceramide-2' (C24)), EC 2.-.-.-
   ceramide-2' (C24) [Golgi apparatus] + 1-phosphatidyl-1D-myo-inositol (1-16:0, 2-18:1) [gm] → inositol-P-ceramide B' (C24) [Golgi apparatus] + diglyceride (1-16:0, 2-18:1) [gm]
   Genes: A0A1D8PEZ7 and O13332
   Evidence: PMID 18296751, 9092515

49. IPC synthase (PI (1-16:1, 2-18:1) ceramide-2' (C24)), EC 2.-.-.-
   ceramide-2' (C24) [Golgi apparatus] + 1-phosphatidyl-1D-myo-inositol (1-16:1, 2-18:1) [gm] → inositol-P-ceramide B' (C24) [Golgi apparatus] + diglyceride (1-16:1, 2-18:1) [gm]
   Genes: A0A1D8PEZ7 and O13332
   Evidence: PMID 18296751, 9092515

50. IPC synthase (PI (1-18:0, 2-18:1) ceramide-2' (C24)), EC 2.-.-.-
   ceramide-2' (C24) [Golgi apparatus] + 1-phosphatidyl-1D-myo-inositol (1-18:0, 2-18:1) [gm] → inositol-P-ceramide B' (C24) [Golgi apparatus] + diglyceride (1-18:0, 2-18:1) [gm]
   Genes: A0A1D8PEZ7 and O13332
   Evidence: PMID 18296751, 9092515

51. IPC synthase (PI (1-18:1, 2-18:1) ceramide-2' (C24)), EC 2.-.-.-
   ceramide-2' (C24) [Golgi apparatus] + 1-phosphatidyl-1D-myo-inositol (1-18:1, 2-18:1) [gm] → inositol-P-ceramide B' (C24) [Golgi apparatus] + diglyceride (1-18:1, 2-18:1) [gm]
   Genes: A0A1D8PEZ7 and O13332
   Evidence: PMID 18296751, 9092515

52. IPC synthase (PI (1-16:0, 2-16:1) ceramide-2' (C26)), EC 2.-.-.-
   ceramide-2' (C26) [Golgi apparatus] + 1-phosphatidyl-1D-myo-inositol (1-16:0, 2-16:1) [gm] → inositol-P-ceramide B' (C26) [Golgi apparatus] + diglyceride (1-16:0, 2-16:1) [gm]
   Genes: A0A1D8PEZ7 and O13332
   Evidence: PMID 18296751, 9092515

53. MIPC synthase, EC 2.-.-.-, 2.4.-.-
   GDP-alpha-D-mannose + inositol-P-ceramide B' (C26) → GDP + H+ + mannosylinositol phosphorylceramide B' (C26)  (Golgi apparatus)
   Genes: A0A1D8PIF7 and A0A1D8PIF7 and A0A1D8PML3 and A0A1D8PKH1 and Q5ADN8 and A0A1D8PIJ0
   Evidence: PMID 12954640, 18296751
   Note: model.S(604,600) curated (PR #222)

54. inositolphosphotransferase (PI (1-16:0, 2-16:1) MIPC-B' (C26)), EC 2.-.-.-
   mannosylinositol phosphorylceramide B' (C26) [Golgi apparatus] + 1-phosphatidyl-1D-myo-inositol (1-16:0, 2-16:1) [gm] → inositol phosphomannosylinositol phosphoceramide B' (C26) [Golgi apparatus] + diglyceride (1-16:0, 2-16:1) [gm]
   Genes: A0A1D8PEJ5
   Evidence: PMID 18296751, 9368028

55. inositolphosphotransferase (PI (1-16:1, 2-16:1) MIPC-B' (C26)), EC 2.-.-.-
   mannosylinositol phosphorylceramide B' (C26) [Golgi apparatus] + 1-phosphatidyl-1D-myo-inositol (1-16:1, 2-16:1) [gm] → inositol phosphomannosylinositol phosphoceramide B' (C26) [Golgi apparatus] + diglyceride (1-16:1, 2-16:1) [gm]
   Genes: A0A1D8PEJ5
   Evidence: PMID 18296751, 9368028

56. inositolphosphotransferase (PI (1-18:0, 2-16:1) MIPC-B' (C26)), EC 2.-.-.-
   mannosylinositol phosphorylceramide B' (C26) [Golgi apparatus] + 1-phosphatidyl-1D-myo-inositol (1-18:0, 2-16:1) [gm] → inositol phosphomannosylinositol phosphoceramide B' (C26) [Golgi apparatus] + diglyceride (1-18:0, 2-16:1) [gm]
   Genes: A0A1D8PEJ5
   Evidence: PMID 18296751, 9368028

57. inositolphosphotransferase (PI (1-18:1, 2-16:1) MIPC-B' (C26)), EC 2.-.-.-
   mannosylinositol phosphorylceramide B' (C26) [Golgi apparatus] + 1-phosphatidyl-1D-myo-inositol (1-18:1, 2-16:1) [gm] → inositol phosphomannosylinositol phosphoceramide B' (C26) [Golgi apparatus] + diglyceride (1-18:1, 2-16:1) [gm]
   Genes: A0A1D8PEJ5
   Evidence: PMID 18296751, 9368028

58. inositolphosphotransferase (PI (1-16:0, 2-18:1) MIPC-B' (C26)), EC 2.-.-.-
   mannosylinositol phosphorylceramide B' (C26) [Golgi apparatus] + 1-phosphatidyl-1D-myo-inositol (1-16:0, 2-18:1) [gm] → inositol phosphomannosylinositol phosphoceramide B' (C26) [Golgi apparatus] + diglyceride (1-16:0, 2-18:1) [gm]
   Genes: A0A1D8PEJ5
   Evidence: PMID 18296751, 9368028

59. inositolphosphotransferase (PI (1-16:1, 2-18:1) MIPC-B' (C26)), EC 2.-.-.-
   mannosylinositol phosphorylceramide B' (C26) [Golgi apparatus] + 1-phosphatidyl-1D-myo-inositol (1-16:1, 2-18:1) [gm] → inositol phosphomannosylinositol phosphoceramide B' (C26) [Golgi apparatus] + diglyceride (1-16:1, 2-18:1) [gm]
   Genes: A0A1D8PEJ5
   Evidence: PMID 18296751, 9368028

60. inositolphosphotransferase (PI (1-18:0, 2-18:1) MIPC-B' (C26)), EC 2.-.-.-
   mannosylinositol phosphorylceramide B' (C26) [Golgi apparatus] + 1-phosphatidyl-1D-myo-inositol (1-18:0, 2-18:1) [gm] → inositol phosphomannosylinositol phosphoceramide B' (C26) [Golgi apparatus] + diglyceride (1-18:0, 2-18:1) [gm]
   Genes: A0A1D8PEJ5
   Evidence: PMID 18296751, 9368028

61. inositolphosphotransferase (PI (1-18:1, 2-18:1) MIPC-B' (C26)), EC 2.-.-.-
   mannosylinositol phosphorylceramide B' (C26) [Golgi apparatus] + 1-phosphatidyl-1D-myo-inositol (1-18:1, 2-18:1) [gm] → inositol phosphomannosylinositol phosphoceramide B' (C26) [Golgi apparatus] + diglyceride (1-18:1, 2-18:1) [gm]
   Genes: A0A1D8PEJ5
   Evidence: PMID 18296751, 9368028

62. IPC synthase (PI (1-16:1, 2-16:1) ceramide-2' (C26)), EC 2.-.-.-
   ceramide-2' (C26) [Golgi apparatus] + 1-phosphatidyl-1D-myo-inositol (1-16:1, 2-16:1) [gm] → inositol-P-ceramide B' (C26) [Golgi apparatus] + diglyceride (1-16:1, 2-16:1) [gm]
   Genes: A0A1D8PEZ7 and O13332
   Evidence: PMID 18296751, 9092515

63. IPC synthase (PI (1-18:0, 2-16:1) ceramide-2' (C26)), EC 2.-.-.-
   ceramide-2' (C26) [Golgi apparatus] + 1-phosphatidyl-1D-myo-inositol (1-18:0, 2-16:1) [gm] → inositol-P-ceramide B' (C26) [Golgi apparatus] + diglyceride (1-18:0, 2-16:1) [gm]
   Genes: A0A1D8PEZ7 and O13332
   Evidence: PMID 18296751, 9092515

64. IPC synthase (PI (1-18:1, 2-16:1) ceramide-2' (C26)), EC 2.-.-.-
   ceramide-2' (C26) [Golgi apparatus] + 1-phosphatidyl-1D-myo-inositol (1-18:1, 2-16:1) [gm] → inositol-P-ceramide B' (C26) [Golgi apparatus] + diglyceride (1-18:1, 2-16:1) [gm]
   Genes: A0A1D8PEZ7 and O13332
   Evidence: PMID 18296751, 9092515

65. IPC synthase (PI (1-16:0, 2-18:1) ceramide-2' (C26)), EC 2.-.-.-
   ceramide-2' (C26) [Golgi apparatus] + 1-phosphatidyl-1D-myo-inositol (1-16:0, 2-18:1) [gm] → inositol-P-ceramide B' (C26) [Golgi apparatus] + diglyceride (1-16:0, 2-18:1) [gm]
   Genes: A0A1D8PEZ7 and O13332
   Evidence: PMID 18296751, 9092515

66. IPC synthase (PI (1-16:1, 2-18:1) ceramide-2' (C26)), EC 2.-.-.-
   ceramide-2' (C26) [Golgi apparatus] + 1-phosphatidyl-1D-myo-inositol (1-16:1, 2-18:1) [gm] → inositol-P-ceramide B' (C26) [Golgi apparatus] + diglyceride (1-16:1, 2-18:1) [gm]
   Genes: A0A1D8PEZ7 and O13332
   Evidence: PMID 18296751, 9092515

67. IPC synthase (PI (1-18:0, 2-18:1) ceramide-2' (C26)), EC 2.-.-.-
   ceramide-2' (C26) [Golgi apparatus] + 1-phosphatidyl-1D-myo-inositol (1-18:0, 2-18:1) [gm] → inositol-P-ceramide B' (C26) [Golgi apparatus] + diglyceride (1-18:0, 2-18:1) [gm]
   Genes: A0A1D8PEZ7 and O13332
   Evidence: PMID 18296751, 9092515

68. IPC synthase (PI (1-18:1, 2-18:1) ceramide-2' (C26)), EC 2.-.-.-
   ceramide-2' (C26) [Golgi apparatus] + 1-phosphatidyl-1D-myo-inositol (1-18:1, 2-18:1) [gm] → inositol-P-ceramide B' (C26) [Golgi apparatus] + diglyceride (1-18:1, 2-18:1) [gm]
   Genes: A0A1D8PEZ7 and O13332
   Evidence: PMID 18296751, 9092515

69. IPC synthase (PI (1-16:0, 2-16:1) ceramide-2 (C24)), EC 2.-.-.-
   ceramide-2 (C24) [Golgi apparatus] + 1-phosphatidyl-1D-myo-inositol (1-16:0, 2-16:1) [gm] → inositol-P-ceramide B (C24) [Golgi apparatus] + diglyceride (1-16:0, 2-16:1) [gm]
   Genes: A0A1D8PEZ7 and O13332
   Evidence: PMID 18296751, 9092515

70. MIPC synthase, EC 2.-.-.-, 2.4.-.-
   GDP-alpha-D-mannose + inositol-P-ceramide B (C24) → GDP + H+ + mannosylinositol phosphorylceramide B (C24)  (Golgi apparatus)
   Genes: A0A1D8PIF7 and A0A1D8PIF7 and A0A1D8PML3 and A0A1D8PKH1 and Q5ADN8 and A0A1D8PIJ0
   Evidence: PMID 12954640, 18296751
   Note: model.S(604,601) curated (PR #222)

71. inositolphosphotransferase (PI (1-16:0, 2-16:1) MIPC-B (C24)), EC 2.-.-.-
   mannosylinositol phosphorylceramide B (C24) [Golgi apparatus] + 1-phosphatidyl-1D-myo-inositol (1-16:0, 2-16:1) [gm] → inositol phosphomannosylinositol phosphoceramide B (C24) [Golgi apparatus] + diglyceride (1-16:0, 2-16:1) [gm]
   Genes: A0A1D8PEJ5
   Evidence: PMID 18296751, 9368028

72. inositolphosphotransferase (PI (1-16:1, 2-16:1) MIPC-B (C24)), EC 2.-.-.-
   mannosylinositol phosphorylceramide B (C24) [Golgi apparatus] + 1-phosphatidyl-1D-myo-inositol (1-16:1, 2-16:1) [gm] → inositol phosphomannosylinositol phosphoceramide B (C24) [Golgi apparatus] + diglyceride (1-16:1, 2-16:1) [gm]
   Genes: A0A1D8PEJ5
   Evidence: PMID 18296751, 9368028

73. inositolphosphotransferase (PI (1-18:0, 2-16:1) MIPC-B (C24)), EC 2.-.-.-
   mannosylinositol phosphorylceramide B (C24) [Golgi apparatus] + 1-phosphatidyl-1D-myo-inositol (1-18:0, 2-16:1) [gm] → inositol phosphomannosylinositol phosphoceramide B (C24) [Golgi apparatus] + diglyceride (1-18:0, 2-16:1) [gm]
   Genes: A0A1D8PEJ5
   Evidence: PMID 18296751, 9368028

74. inositolphosphotransferase (PI (1-18:1, 2-16:1) MIPC-B (C24)), EC 2.-.-.-
   mannosylinositol phosphorylceramide B (C24) [Golgi apparatus] + 1-phosphatidyl-1D-myo-inositol (1-18:1, 2-16:1) [gm] → inositol phosphomannosylinositol phosphoceramide B (C24) [Golgi apparatus] + diglyceride (1-18:1, 2-16:1) [gm]
   Genes: A0A1D8PEJ5
   Evidence: PMID 18296751, 9368028

75. inositolphosphotransferase (PI (1-16:0, 2-18:1) MIPC-B (C24)), EC 2.-.-.-
   mannosylinositol phosphorylceramide B (C24) [Golgi apparatus] + 1-phosphatidyl-1D-myo-inositol (1-16:0, 2-18:1) [gm] → inositol phosphomannosylinositol phosphoceramide B (C24) [Golgi apparatus] + diglyceride (1-16:0, 2-18:1) [gm]
   Genes: A0A1D8PEJ5
   Evidence: PMID 18296751, 9368028

76. inositolphosphotransferase (PI (1-16:1, 2-18:1) MIPC-B (C24)), EC 2.-.-.-
   mannosylinositol phosphorylceramide B (C24) [Golgi apparatus] + 1-phosphatidyl-1D-myo-inositol (1-16:1, 2-18:1) [gm] → inositol phosphomannosylinositol phosphoceramide B (C24) [Golgi apparatus] + diglyceride (1-16:1, 2-18:1) [gm]
   Genes: A0A1D8PEJ5
   Evidence: PMID 18296751, 9368028

77. inositolphosphotransferase (PI (1-18:0, 2-18:1) MIPC-B (C24)), EC 2.-.-.-
   mannosylinositol phosphorylceramide B (C24) [Golgi apparatus] + 1-phosphatidyl-1D-myo-inositol (1-18:0, 2-18:1) [gm] → inositol phosphomannosylinositol phosphoceramide B (C24) [Golgi apparatus] + diglyceride (1-18:0, 2-18:1) [gm]
   Genes: A0A1D8PEJ5
   Evidence: PMID 18296751, 9368028

78. inositolphosphotransferase (PI (1-18:1, 2-18:1) MIPC-B (C24)), EC 2.-.-.-
   mannosylinositol phosphorylceramide B (C24) [Golgi apparatus] + 1-phosphatidyl-1D-myo-inositol (1-18:1, 2-18:1) [gm] → inositol phosphomannosylinositol phosphoceramide B (C24) [Golgi apparatus] + diglyceride (1-18:1, 2-18:1) [gm]
   Genes: A0A1D8PEJ5
   Evidence: PMID 18296751, 9368028

79. IPC synthase (PI (1-16:1, 2-16:1) ceramide-2 (C24)), EC 2.-.-.-
   ceramide-2 (C24) [Golgi apparatus] + 1-phosphatidyl-1D-myo-inositol (1-16:1, 2-16:1) [gm] → inositol-P-ceramide B (C24) [Golgi apparatus] + diglyceride (1-16:1, 2-16:1) [gm]
   Genes: A0A1D8PEZ7 and O13332
   Evidence: PMID 18296751, 9092515

80. IPC synthase (PI (1-18:0, 2-16:1) ceramide-2 (C24)), EC 2.-.-.-
   ceramide-2 (C24) [Golgi apparatus] + 1-phosphatidyl-1D-myo-inositol (1-18:0, 2-16:1) [gm] → inositol-P-ceramide B (C24) [Golgi apparatus] + diglyceride (1-18:0, 2-16:1) [gm]
   Genes: A0A1D8PEZ7 and O13332
   Evidence: PMID 18296751, 9092515

81. IPC synthase (PI (1-18:1, 2-16:1) ceramide-2 (C24)), EC 2.-.-.-
   ceramide-2 (C24) [Golgi apparatus] + 1-phosphatidyl-1D-myo-inositol (1-18:1, 2-16:1) [gm] → inositol-P-ceramide B (C24) [Golgi apparatus] + diglyceride (1-18:1, 2-16:1) [gm]
   Genes: A0A1D8PEZ7 and O13332
   Evidence: PMID 18296751, 9092515

82. IPC synthase (PI (1-16:0, 2-18:1) ceramide-2 (C24)), EC 2.-.-.-
   ceramide-2 (C24) [Golgi apparatus] + 1-phosphatidyl-1D-myo-inositol (1-16:0, 2-18:1) [gm] → inositol-P-ceramide B (C24) [Golgi apparatus] + diglyceride (1-16:0, 2-18:1) [gm]
   Genes: A0A1D8PEZ7 and O13332
   Evidence: PMID 18296751, 9092515

83. IPC synthase (PI (1-16:1, 2-18:1) ceramide-2 (C24)), EC 2.-.-.-
   ceramide-2 (C24) [Golgi apparatus] + 1-phosphatidyl-1D-myo-inositol (1-16:1, 2-18:1) [gm] → inositol-P-ceramide B (C24) [Golgi apparatus] + diglyceride (1-16:1, 2-18:1) [gm]
   Genes: A0A1D8PEZ7 and O13332
   Evidence: PMID 18296751, 9092515

84. IPC synthase (PI (1-18:0, 2-18:1) ceramide-2 (C24)), EC 2.-.-.-
   ceramide-2 (C24) [Golgi apparatus] + 1-phosphatidyl-1D-myo-inositol (1-18:0, 2-18:1) [gm] → inositol-P-ceramide B (C24) [Golgi apparatus] + diglyceride (1-18:0, 2-18:1) [gm]
   Genes: A0A1D8PEZ7 and O13332
   Evidence: PMID 18296751, 9092515

85. IPC synthase (PI (1-18:1, 2-18:1) ceramide-2 (C24)), EC 2.-.-.-
   ceramide-2 (C24) [Golgi apparatus] + 1-phosphatidyl-1D-myo-inositol (1-18:1, 2-18:1) [gm] → inositol-P-ceramide B (C24) [Golgi apparatus] + diglyceride (1-18:1, 2-18:1) [gm]
   Genes: A0A1D8PEZ7 and O13332
   Evidence: PMID 18296751, 9092515

Subsystem: Sphingoglycolipid metabolism